AGORA2 Escherichia coli 2788150: Glyoxylate and dicarboxylate metabolism
Organism: Escherichia coli 2788150
20 reactions and 42 genes.

1. 2-Hydroxy-3-oxoadipate glyoxylate-lyase (carboxylating) (2H3OGL)
   2-Hydroxy-3-oxoadipate + Carbon dioxide <=> 2-Oxoglutarate + glyoxylate + proton  (cytosol)
   Genes: EC2788150_RS13410

2. glyoxalate carboligase (GLXCL), EC 4.1.1.47
   2 glyoxylate + proton => 2-Hydroxy-3-oxopropanoate + Carbon dioxide  (cytosol)
   Genes: EC2788150_RS22185 or WP_001096881.1

3. hydroxypyruvate isomerase (HPYRI), EC 5.3.1.22
   3-hydroxypyruvate <=> 2-Hydroxy-3-oxopropanoate  (cytosol)
   Genes: EC2788150_RS22180 or EC2788150_RS11300 or WP_000943556.1

4. tartronate semialdehyde reductase irreversible (TRSAR)
   2-Hydroxy-3-oxopropanoate + proton + Nicotinamide adenine dinucleotide - reduced => D-glycerate + Nicotinamide adenine dinucleotide  (cytosol)
   Genes: (EC2788150_RS22175 or EC2788150_RS08970 or WP_000765839.1 or WP_001303675.1) or (EC2788150_RS08970 or WP_001303675.1 or WP_000765839.1 or EC2788150_RS22175)

5. Glycerate Kinase (GLYCK2), EC 2.7.1.165, 2.7.1.31
   ATP + D-glycerate => D-Glycerate 2-phosphate + ADP + proton  (cytosol)
   Genes: EC2788150_RS16595 or EC2788150_RS12735 or WP_000789751.1

6. tartronate semialdehyde reductase, NADP (TRSARry), EC 1.1.1.60
   2-Hydroxy-3-oxopropanoate + proton + Nicotinamide adenine dinucleotide phosphate - reduced <=> D-glycerate + Nicotinamide adenine dinucleotide phosphate  (cytosol)
   Genes: (WP_000765839.1 or WP_001303675.1 or EC2788150_RS08970 or EC2788150_RS22175) or (EC2788150_RS22175 or EC2788150_RS08970 or WP_001303675.1 or WP_000765839.1)

7. Glyoxylate Oxidase (GLXO1)
   glyoxylate + Water + Nicotinamide adenine dinucleotide => 2 proton + Nicotinamide adenine dinucleotide - reduced + oxalate(2-)  (cytosol)
   Genes: WP_000138608.1 or WP_001075711.1 or WP_000115957.1 or WP_000153502.1 or WP_000183978.1

8. Glyoxylate synthase, reversible (GLXS), EC 2.3.3.9
   Coenzyme A + proton + L-malate <=> Acetyl-CoA + glyoxylate + Water  (cytosol)
   Genes: 1116017.3.3261_45.peg or 1116017.3.4344_44.peg

9. Formate Dehydrogenase (FDH), EC 1.2.1.2
   Formate + Nicotinamide adenine dinucleotide => Carbon dioxide + Nicotinamide adenine dinucleotide - reduced  (cytosol)
   Genes: EC2788150_RS17330 or (EC2788150_RS17345 or EC2788150_RS17340) or EC2788150_RS17335 or EC2788150_RS17200 or (EC2788150_RS05160 or EC2788150_RS05165) or EC2788150_RS05175 or EC2788150_RS05170 or EC2788150_RS05155

10. Glycolaldehyde dehydrogenase (GCALDDr), EC 1.2.1.21
   glycolaldehyde + Water + Nicotinamide adenine dinucleotide <=> glycolate + 2 proton + Nicotinamide adenine dinucleotide - reduced  (cytosol)
   Genes: EC2788150_RS17615

11. Glycolate oxidase (GLYCTO1), EC 1.1.3.15
   glycolate + O2 => glyoxylate + Hydrogen peroxide  (cytosol)
   Genes: WP_000026117.1 or (EC2788150_RS09715 and unknown gene)

12. Glycolate oxidase (GLYCTO2), EC 1.1.3.15
   glycolate + Ubiquinone-8 => glyoxylate + Ubiquinol-8  (cytosol)
   Genes: EC2788150_RS09715 and EC2788150_RS09725 and EC2788150_RS09720

13. Glycolate oxidase (GLYCTO3), EC 1.1.3.15
   glycolate + Menaquinone 8 => glyoxylate + Menaquinol 8  (cytosol)
   Genes: EC2788150_RS09715 and EC2788150_RS09720 and EC2788150_RS09725

14. Glycolate oxidase (GLYCTO4), EC 1.1.3.15
   2-Demethylmenaquinone 8 + glycolate => 2-Demethylmenaquinol 8 + glyoxylate  (cytosol)
   Genes: EC2788150_RS09715 and EC2788150_RS09720 and EC2788150_RS09725

15. lacaldehyde reductase (S-propane-1,2-diol forming) (LCARS), EC 1.1.1.77
   proton + (S)-lactaldehyde + Nicotinamide adenine dinucleotide - reduced <=> (S)-propane-1,2-diol + Nicotinamide adenine dinucleotide  (cytosol)
   Genes: (EC2788150_RS11025 or WP_001721725.1) or (EC2788150_RS11025 or WP_001721725.1)

16. Phosphoglycolate Phosphatase (PGLYCP), EC 3.1.3.18
   2-phosphonatoglycolate(3-) + Water => glycolate + hydrogenphosphate  (cytosol)
   Genes: EC2788150_RS07965 or WP_001031727.1

17. (R,R)-tartrate carboxy-lyase (D-glycerate-forming), irreversible (TARCGLYLi)
   proton + L-tartrate => Carbon dioxide + D-glycerate  (cytosol)
   Genes: EC2788150_RS15820 and EC2788150_RS15820

18. L(+)-tartrate dehydratase (TARTD), EC 4.2.1.32
   L-tartrate => Water + Oxaloacetate  (cytosol)
   Genes: EC2788150_RS09280 or EC2788150_RS09285

19. tartrate dehydrogenase (TARTRDH), EC 1.1.1.93
   Nicotinamide adenine dinucleotide + L-tartrate <=> proton + Nicotinamide adenine dinucleotide - reduced + Oxaloglycolate  (cytosol)
   Genes: (EC2788150_RS15820 and EC2788150_RS15820) or EC2788150_RS15820

20. meso-Tartaric acid:NAD+ oxidoreductase (TARTRDH2), EC 1.1.1.93
   Nicotinamide adenine dinucleotide + meso-Tartrate <=> proton + Nicotinamide adenine dinucleotide - reduced + Oxaloglycolate  (cytosol)
   Genes: (EC2788150_RS15820 and EC2788150_RS15820) or EC2788150_RS15820